Starch and sucrose metabolism in Ruminococcaceae bacterium D16
Subsystem of 552398.0 (lanl/friendlyNets), a genome-scale metabolic model of Ruminococcaceae bacterium D16. It holds 6 reactions and 9 genes.
The model file names no subsystems; reactions are grouped by the subsystem or pathway that their identifiers have in BiGG, VMH, KEGG or MetaCyc, so a group may be only a fragment of its pathway.

reaction | equation | compartment | EC | gene rule | PMID
rxn00695_c0: ATP:alpha-D-glucose-1-phosphate adenylyltransferase | ATP + Glucose-1-phosphate -> ADPglucose + PPi | cytosol | 2.7.7.27 | EGJ46095.1 | -
rxn01132_c0: Maltose:phosphate 1-beta-D-glucosyltransferase | Phosphate + Maltose <-> beta-D-Glucose 1-phosphate + D-Glucose | cytosol | 2.4.1.8 | EGJ46093.1 | -
rxn08127_c0: Amylomaltase (maltotetraose) | Maltose + Maltotetraose <-> D-Glucose + Maltopentaose | cytosol | 2.4.1.25, 2.4.1.8, 3.2.1.20 | EGJ46750.1 | -
rxn08128_c0: Amylomaltase (maltopentaose) | Maltose + Maltopentaose <-> Maltohexaose + D-Glucose | cytosol | 2.4.1.25, 2.4.1.8, 3.2.1.20 | EGJ46750.1 | -
rxn08126_c0: Amylomaltase (maltotriose) | Amylotriose + Maltose <-> D-Glucose + Maltotetraose | cytosol | 2.4.1.25, 2.4.1.8, 3.2.1.20 | EGJ46750.1 | -
rxn00222_c0: cellobiose glucohydrolase | CELB + H2O -> 2 D-Glucose | cytosol | 3.2.1.21, 3.2.1.74 | EGJ45871.2 or EGJ46150.2 or EGJ47986.2 or EGJ46151.1 or EGJ46152.1 or EGJ47985.1 | -

Genes: EGJ46750.1, EGJ46095.1, EGJ46093.1, EGJ45871.2, EGJ46150.2, EGJ47986.2, EGJ46151.1, EGJ46152.1, EGJ47985.1